A KEGG organism pathway
Organism: Neisseria meningitidis MC58 (serogroup B) (Prokaryotes > Bacteria > Betaproteobacteria > Neisseria)
Genes are placed on KEGG's reference pathway by orthology. The organism may not use every step.

Reactions
* L-Glutamate => L-Glutamyl 5-phosphate. ATP + L-Glutamate <=> ADP + L-Glutamyl 5-phosphate (R00239, EC 2.7.2.11). Catalysed by glutamate 5-kinase: proB (NMB1069).
* L-Glutamyl 5-phosphate => L-Glutamate 5-semialdehyde. L-Glutamate 5-semialdehyde + Orthophosphate + NADP+ <=> L-Glutamyl 5-phosphate + NADPH + H+ (R03313, EC 1.2.1.41). Catalysed by glutamate-5-semialdehyde dehydrogenase: proA (NMB1068).

Name of this pathway: Carbapenem biosynthesis - Neisseria meningitidis MC58 (serogroup B)
KEGG pathway nme00332
Class: Metabolism > Biosynthesis of other secondary metabolites
